A KEGG organism pathway
Organism: Cycloclasticus sp. PY97N (Prokaryotes > Bacteria > other Gammaproteobacteria > Cycloclasticus)
Projected from a reference pathway through KEGG orthologs, so not all of it need apply to this organism.
Only part of this genome's gene assignments is listed here.

Reactions
  2-Chloroethanol => Chloroacetaldehyde. 2-Chloroethanol + 2 Ferricytochrome c <=> Chloroacetaldehyde + 2 Ferrocytochrome c + 2 H+ (R05285, EC 1.1.2.8). Catalysed by alcohol dehydrogenase (cytochrome c): CPC19_01620.

Name of this pathway: Chloroalkane and chloroalkene degradation - Cycloclasticus sp. PY97N
KEGG pathway cyy00625
Class: Metabolism > Xenobiotics biodegradation and metabolism
